A KEGG organism pathway
Organism: Streptomyces inhibens (Prokaryotes > Bacteria > Actinomycetota > Streptomyces)
Genes are placed on KEGG's reference pathway by orthology. The organism may not use every step.

## Reaction sequence 1
1) Sulfate => Adenylyl sulfate. ATP + Sulfate <=> Diphosphate + Adenylyl sulfate (R00529, EC 2.7.7.4). Catalysed by sulfate adenylyltransferase subunit 1: KI385_33305, KI385_34510, KI385_35175; sulfate adenylyltransferase subunit 2: cysD (KI385_33310), cysD (KI385_34515), cysD (KI385_35170).
2) Adenylyl sulfate => 3'-Phosphoadenylyl sulfate. ATP + Adenylyl sulfate <=> ADP + 3'-Phosphoadenylyl sulfate (R00509, EC 2.7.1.25). Catalysed by adenylylsulfate kinase: cysC (KI385_33315), cysC (KI385_34520), cysC (KI385_35165).
3) 3'-Phosphoadenylyl sulfate => Sulfite. Thioredoxin + 3'-Phosphoadenylyl sulfate <=> Thioredoxin disulfide + Sulfite + Adenosine 3',5'-bisphosphate (R02021, EC 1.8.4.8). Catalysed by phosphoadenosine phosphosulfate reductase: KI385_34525.
4) Sulfite => Hydrogen sulfide. Hydrogen sulfide + 3 NADP+ + 3 H2O <=> Sulfite + 3 NADPH + 3 H+ (R00858, EC 1.8.1.2). Catalysed by sulfite reductase (NADPH) flavoprotein alpha-component: KI385_07945. Alternatively: Hydrogen sulfide + 6 Oxidized ferredoxin + 3 H2O <=> Sulfite + 6 Reduced ferredoxin + 6 H+ (R00859, EC 1.8.7.1). Catalysed by sulfite reductase (ferredoxin): KI385_34535.

This pathway is Sulfur cycle - Streptomyces inhibens.
KEGG pathway sine01320
Class: Pathway map

Sulfur is one of the six most common chemical elements CHNOPS that constitute living organisms. This map shows a biogeochemical cycle of sulfur compounds and how different microorganisms are responsible for chemical transformations under different environments including atmospheric, hydrospheric and lithospheric environments. Details of chemical reactions and responsible enzymes are shown in map00920 for Sulfur metabolism. Here chemical transformations are represented by KEGG modules, including sulfur reduction from elemental sulfur to hydrogen sulfide by sulfur-reducing bacteria and archaea, sulfide oxidation from hydrogen sulfide to elemental sulfur by sulfur-oxidizing phototrophs, sulfur oxidataion from thiosulfate to sulfate by sulfur-oxidizing chemotrophs, dissimilatory sulfate reduction by sulfate-reducing bacteria and archaea, and assimilatory sulfate reduction by both prokaryotes and eukaryotes excluding animals.

## Modules complete in this genome
Assimilatory sulfate reduction, sulfate => H2S (M00176)
